Thiamine metabolism in Rickettsia prowazekii str. NMRC Madrid E
Subsystem of 1290427.3 (emmamglass/PATHGENN), a genome-scale metabolic model of Rickettsia prowazekii str. NMRC Madrid E. It holds 3 reactions and 2 genes.
The model file names no subsystems; reactions are grouped by the subsystem or pathway that their identifiers have in BiGG, VMH, KEGG or MetaCyc, so a group may be only a fragment of its pathway.
The model names genes by KEGG entries, such as psuu:Psuf_007680. These are probably homologs, not this organism's own genes.

reaction | equation | compartment | EC | gene rule | PMID
Rxnqt-4191.D | Thiamine phosphate + H2O → Thiamin + Phosphate + H+ | cytosol | 3.1.3.-, 3.1.3.100, 3.1.3.2 | psuu:Psuf_007680 | -
Thiamin Diphosphate Phosphohydrolase | TPP + H2O ⇌ Phosphate + H+ + Thiamine phosphate | cytosol | 3.6.1.15 | psuu:Psuf_007680 | -
ATP:thiamin-phosphate phosphotransferase | ATP + Thiamine phosphate → ADP + TPP | cytosol | 2.7.4.16 | dvn:HQ394_00345 | -